Cardiolipin Biosynthesis CL(20:3(11Z,14Z,17Z)/20:4(5Z,8Z,11Z,14Z)/22:6(4Z,7Z,10Z,13Z,16Z,19Z)/16:1(9Z)) (SMP0250476)

Organism: Homo sapiens
Category: Metabolite Pathway / Metabolic

Description
Cardiolipin (CL) is an important component of the inner mitochondrial membrane where it constitutes about 20% of the total lipid composition. It is essential for the optimal function of numerous enzymes that are involved in mitochondrial energy metabolism (Wikipedia). Cardiolipin biosynthesis occurs mainly in the mitochondria, but there also exists an alternative synthesis route for CDP-diacylglycerol that takes place in the endoplasmic reticulum. This second route may supplement this pathway. All membrane-localized enzymes are coloured dark green in the image. First, dihydroxyacetone phosphate (or glycerone phosphate) from glycolysis is used by the cytosolic enzyme glycerol-3-phosphate dehydrogenase [NAD(+)] to synthesize sn-glycerol 3-phosphate. Second, the mitochondrial outer membrane enzyme glycerol-3-phosphate acyltransferase esterifies an acyl-group to the sn-1 position of sn-glycerol 3-phosphate to form 1-acyl-sn-glycerol 3-phosphate (lysophosphatidic acid or LPA). Third, the enzyme 1-acyl-sn-glycerol-3-phosphate acyltransferase converts LPA into phosphatidic acid (PA or 1,2-diacyl-sn-glycerol 3-phosphate) by esterifying an acyl-group to the sn-2 position of the glycerol backbone. PA is then transferred to the inner mitochondrial membrane to continue cardiolipin synthesis. Fourth, magnesium-dependent phosphatidate cytidylyltransferase catalyzes the conversion of PA into CDP-diacylglycerol. Fifth, CDP-diacylglycerol--glycerol-3-phosphate 3-phosphatidyltransferase synthesizes phosphatidylglycerophosphate (PGP). Sixth, phosphatidylglycerophosphatase and protein-tyrosine phosphatase dephosphorylates PGP to form phosphatidylglycerol (PG). Last, cardiolipin synthase catalyzes the synthesis of cardiolipin by transferring a phosphatidyl group from a second CDP-diacylglycerol to PG. It requires a divalent metal cation cofactor.

Reactions among these elements
1. Dihydroxyacetone phosphate + NADH => Glycerol 3-phosphate + NAD; enzyme: Glycerol-3-phosphate dehydrogenase [NAD(+)], cytoplasmic (GPD1)

Proteins
Glycerol-3-phosphate dehydrogenase [NAD(+)], cytoplasmic (GPD1, P21695); 1-Acyl-sn-glycerol-3-phosphate acyltransferase epsilon (AGPAT5, Q9NUQ2); Phosphatidate cytidylyltransferase 2 (CDS2, O95674); CDP-diacylglycerol--glycerol-3-phosphate 3-phosphatidyltransferase, mitochondrial (PGS1, Q32NB8); Phosphatidylglycerophosphatase and protein-tyrosine phosphatase 1 (PTPMT1, Q8WUK0); Cardiolipin synthase (CRLS1, Q9UJA2); Glycerol-3-phosphate acyltransferase

Genes in the diagram
GPAM

Metabolites
Arachidonyl-CoA; CDP-DG(22:6(4Z,7Z,10Z,13Z,16Z,19Z)/16:1(9Z)); Coenzyme A; Cytidine monophosphate; Cytidine triphosphate; Dihydroxyacetone phosphate; Eicosatrienoyl-CoA; Glycerol 3-phosphate; Hydrogen Ion; NAD; NADH; PG(16:0/16:0); Phosphate; Pyrophosphate; Water

References
PMID 16678169, PMID 21173190, PMID 22409430, PMID 16460752, PMID 24549054, PMID 7772607, PMID 14702039, PMID 17974005